485.9947 (emmamglass/PATHGENN): Fatty acid biosynthesis
Organism: Neisseria gonorrhoeae
39 reactions and 16 genes.
The model file names no subsystems; reactions are grouped by the subsystem or pathway that their identifiers have in BiGG, VMH, KEGG or MetaCyc, so a group may be only a fragment of its pathway.
Identifiers like ngk:NGK_1582 are KEGG genes, often of other species, which seem to stand in for this genome's matching genes.

1. (3R)-3-Hydroxypalmitoyl-[acyl-carrier-protein]:NADP+ oxidoreductase, EC 1.1.1.100, 2.3.1.85, 2.3.1.86
   R-3-hydroxypalmitoyl-acyl-carrierprotein- + NADP + 2 H+ <-> 3-oxohexadecanoyl-acp + NADPH  (cytosol)
   Genes: ngk:NGK_1582 or ngo:NGO2163 or pms:KNP414_06812

2. 3-oxoacyl-[acyl-carrier-protein] synthase, EC 2.3.1.179, 2.3.1.180, 2.3.1.41
   Myristoyl-ACP + Malonyl-acyl-carrierprotein- <-> CO2 + 3-oxohexadecanoyl-acp + ACP  (cytosol)
   Genes: ngk:NGK_1583 or dvn:HQ394_00695 or ngo:NGO1763

3. 3-oxo-hexanoyl-[acyl-carrier protein] synthase, EC 2.3.1.179, 2.3.1.180, 2.3.1.41
   Butyryl-ACP + Malonyl-acyl-carrierprotein- <-> CO2 + 3-Oxohexanoyl-[acp] + ACP  (cytosol)
   Genes: ngk:NGK_1583 or dvn:HQ394_00695 or ngo:NGO1763

4. 3-Hydroxyhexanoyl-[Acyl-Carrier Protein] Reductase, EC 1.1.1.100, 2.3.1.85, 2.3.1.86
   D-3-Hydroxyhexanoyl-[acp] + NADP <-> 3-Oxohexanoyl-[acp] + NADPH  (cytosol)
   Genes: ngk:NGK_1582 or ngo:NGO2163 or pms:KNP414_06812

5. 3-oxo-decanoyl-[acyl-carrier protein] synthase, EC 2.3.1.179, 2.3.1.180, 2.3.1.41
   Octanoyl-ACP + Malonyl-acyl-carrierprotein- <-> CO2 + 3-oxodecanoyl-acp + ACP  (cytosol)
   Genes: ngk:NGK_1583 or dvn:HQ394_00695 or ngo:NGO1763

6. (3R)-3-Hydroxydecanoyl-[acyl-carrier-protein]:NADP+ oxidoreductase, EC 1.1.1.100, 2.3.1.85, 2.3.1.86
   (R)-3-Hydroxydecanoyl-[acyl-carrier protein] + NADP <-> 3-oxodecanoyl-acp + NADPH + H+  (cytosol)
   Genes: ngk:NGK_1582 or ngo:NGO2163 or pms:KNP414_06812

7. Beta-Ketoacyl-Acp Synthetase, EC 2.3.1.179, 2.3.1.180, 2.3.1.41
   Dodecanoyl-ACP + Malonyl-acyl-carrierprotein- <-> CO2 + 3-oxotetradecanoyl-acp + ACP  (cytosol)
   Genes: ngk:NGK_1583 or dvn:HQ394_00695 or ngo:NGO1763

8. 3-Oxo-Meristoyl-[Acyl-Carrier Protein] Reductase, EC 1.1.1.100, 2.3.1.85, 2.3.1.86
   HMA + NADP <-> 3-oxotetradecanoyl-acp + NADPH  (cytosol)
   Genes: ngk:NGK_1582 or ngo:NGO2163 or pms:KNP414_06812

9. 3-oxo-octanoyl-[acyl-carrier protein] synthase, EC 2.3.1.179, 2.3.1.180, 2.3.1.41
   Hexanoyl-ACP + H+ + Malonyl-acyl-carrierprotein- <-> CO2 + 3-oxooctanoyl-acp + ACP  (cytosol)
   Genes: ngk:NGK_1583 or dvn:HQ394_00695 or ngo:NGO1763

10. (3R)-3-Hydroxyoctanoyl-[acyl-carrier-protein]:NADP+ oxidoreductase, EC 1.1.1.100, 2.3.1.85, 2.3.1.86
   (R)-3-Hydroxyoctanoyl-[acyl-carrier protein] + NADP <-> 3-oxooctanoyl-acp + NADPH + H+  (cytosol)
   Genes: ngk:NGK_1582 or ngo:NGO2163 or pms:KNP414_06812

11. Acetoacetyl-[Acyl-Carrier Protein] Synthase, EC 2.3.1.179, 2.3.1.180, 2.3.1.41
   Acetyl-ACP + Malonyl-acyl-carrierprotein- <-> CO2 + Acetoacetyl-ACP + ACP  (cytosol)
   Genes: ngk:NGK_1583 or dvn:HQ394_00695 or ngo:NGO1763

12. (3R)-3-Hydroxybutanoyl-[acyl-carrier protein]:NADP+ oxidoreductase, EC 1.1.1.100, 2.3.1.85, 2.3.1.86
   (R)-3-Hydroxybutanoyl-[acyl-carrier protein] + NADP <-> Acetoacetyl-ACP + NADPH  (cytosol)
   Genes: ngk:NGK_1582 or ngo:NGO2163 or pms:KNP414_06812

13. 3-oxo-dodecanoyl-[acyl-carrier protein] synthase, EC 2.3.1.179, 2.3.1.180, 2.3.1.41
   Decanoyl-ACP + Malonyl-acyl-carrierprotein- <-> CO2 + 3-oxododecanoyl-acp + ACP  (cytosol)
   Genes: ngk:NGK_1583 or dvn:HQ394_00695 or ngo:NGO1763

14. 3-Oxo-Dodecanoyl-[Acyl-Carrier Protein] Reductase, EC 1.1.1.100, 2.3.1.85, 2.3.1.86
   D-3-Hydroxydodecanoyl-[acp] + NADP <-> 3-oxododecanoyl-acp + NADPH  (cytosol)
   Genes: ngk:NGK_1582 or ngo:NGO2163 or pms:KNP414_06812

15. 3-Oxoacyl-[Acyl-Carrier-Protein] Synthase Homolog, EC 2.3.1.-, 2.3.1.179, 2.3.1.41
   hexadecanoyl-acp + H+ + Malonyl-acyl-carrierprotein- <-> 3-Oxostearoyl-[acp] + CO2 + ACP  (cytosol)
   Genes: ngk:NGK_1583 or dvn:HQ394_00695 or ngo:NGO1763

16. FabD, EC 2.3.1.39, 2.3.1.85, 2.3.1.86
   H+ + Malonyl-CoA + ACP <-> CoA + Malonyl-acyl-carrierprotein-  (cytosol)
   Genes: ngk:NGK_2645

17. ACCOACr, EC 6.4.1.2
   ATP + Acetyl-CoA + H2CO3 -> Malonyl-CoA + ADP + Phosphate + H+  (cytosol)
   Genes: ngk:NGK_0056 or ngk:NGK_0989 or ngk:NGK_0384 or ngo:NGO0045

18. Fatty-Acid Synthase, EC 2.3.1.85, 2.3.1.86, 4.2.1.58
   (R)-3-Hydroxyoctanoyl-[acyl-carrier protein] <-> (2E)-Octenoyl-[acp] + H2O  (cytosol)
   Genes: nmq:NMBM04240196_0186

19. Enoyl-[Acyl-Carrier-Protein] Reductase (Nadph) (N-C8:0), EC 1.3.1.10, 1.3.1.39, 2.3.1.85
   NADPH + H+ + (2E)-Octenoyl-[acp] <-> NADP + Octanoyl-ACP  (cytosol)
   Genes: nme:NMB0336

20. Trans Oct-2-Enoyl-[Acp] Reductase, EC 1.3.1.9, 2.3.1.86
   NAD + Octanoyl-ACP <-> NADH + H+ + (2E)-Octenoyl-[acp]  (cytosol)
   Genes: nme:NMB0336

21. Fatty-Acid Synthase, EC 2.3.1.85, 2.3.1.86, 4.2.1.58
   D-3-Hydroxyhexanoyl-[acp] <-> (2E)-Hexenoyl-[acp] + H2O  (cytosol)
   Genes: nmq:NMBM04240196_0186

22. Enoyl-[Acyl-Carrier-Protein] Reductase (Nadph) (N-C6:0), EC 1.3.1.10, 1.3.1.39, 2.3.1.85
   NADPH + H+ + (2E)-Hexenoyl-[acp] <-> NADP + Hexanoyl-ACP  (cytosol)
   Genes: nme:NMB0336

23. Trans Hex-2-Enoyl-[Acp]-Reductase, EC 1.3.1.9, 2.3.1.86
   NAD + Hexanoyl-ACP <-> NADH + H+ + (2E)-Hexenoyl-[acp]  (cytosol)
   Genes: nme:NMB0336

24. Fatty-Acid Synthase, EC 2.3.1.85, 2.3.1.86, 4.2.1.58
   (R)-3-Hydroxydecanoyl-[acyl-carrier protein] <-> (2E)-Decenoyl-[acp] + H2O + H+  (cytosol)
   Genes: nmq:NMBM04240196_0186

25. 2enoyl-acp reductase (c10:0), EC 1.3.1.9, 2.3.1.86
   NAD + Decanoyl-ACP <-> NADH + 2 H+ + (2E)-Decenoyl-[acp]  (cytosol)
   Genes: nme:NMB0336

26. Enoyl-[Acyl-Carrier-Protein] Reductase (Nadph) (N-C10:0), EC 1.3.1.10, 2.3.1.85
   NADPH + 2 H+ + (2E)-Decenoyl-[acp] <-> NADP + Decanoyl-ACP  (cytosol)
   Genes: nme:NMB0336

27. Crotonoyl-[Acyl-Carrier-Protein] Hydratase, EC 4.2.1.58
   (R)-3-Hydroxybutanoyl-[acyl-carrier protein] <-> But-2-enoyl-[acyl-carrier protein] + H2O  (cytosol)
   Genes: nmq:NMBM04240196_0186

28. 2enoyl-acp reductase (c4:0), EC 1.3.1.9, 2.3.1.86
   NAD + Butyryl-ACP <-> NADH + 2 H+ + But-2-enoyl-[acyl-carrier protein]  (cytosol)
   Genes: nme:NMB0336

29. Enoyl-[Acyl-Carrier-Protein] Reductase (Nadph) (N-C4:0), EC 1.3.1.10
   NADPH + 2 H+ + But-2-enoyl-[acyl-carrier protein] <-> NADP + Butyryl-ACP  (cytosol)
   Genes: nme:NMB0336

30. Fatty-Acid Synthase, EC 2.3.1.85, 2.3.1.86, 4.2.1.58
   D-3-Hydroxydodecanoyl-[acp] <-> (2E)-Dodecenoyl-[acp] + H2O  (cytosol)
   Genes: nmq:NMBM04240196_0186

31. Trans Dodec-2-Enoyl-[Acp] Reductase, EC 1.3.1.9, 2.3.1.86
   NAD + Dodecanoyl-ACP <-> NADH + 2 H+ + (2E)-Dodecenoyl-[acp]  (cytosol)
   Genes: nme:NMB0336

32. Enoyl-[Acyl-Carrier-Protein] Reductase (Nadph) (N-C12:0), EC 1.3.1.10, 1.3.1.39, 2.3.1.85
   NADPH + 2 H+ + (2E)-Dodecenoyl-[acp] <-> NADP + Dodecanoyl-ACP  (cytosol)
   Genes: nme:NMB0336

33. Fatty-Acid Synthase, EC 2.3.1.85, 2.3.1.86, 4.2.1.59
   HMA <-> (2E)-Tetradecenoyl-[acp] + H2O  (cytosol)
   Genes: nmq:NMBM04240196_0186

34. C-acyltransferase(decarboxylating, oxoacyl- and enoyl-reducing), EC 1.3.1.9, 2.3.1.86
   NAD + Myristoyl-ACP <-> NADH + 2 H+ + (2E)-Tetradecenoyl-[acp]  (cytosol)
   Genes: nme:NMB0336

35. C-acyltransferase(decarboxylating, oxoacyl- and enoyl-reducing and, EC 1.3.1.10, 2.3.1.85
   NADP + Myristoyl-ACP <-> NADPH + 2 H+ + (2E)-Tetradecenoyl-[acp]  (cytosol)
   Genes: nme:NMB0336

36. Fatty-Acid Synthase, EC 2.3.1.85, 2.3.1.86, 4.2.1.61
   2 H+ + R-3-hydroxypalmitoyl-acyl-carrierprotein- <-> (2E)-Hexadecenoyl-[acp] + H2O  (cytosol)
   Genes: nmq:NMBM04240196_0186

37. Hexadecanoyl-[Acyl-Carrier Protein:Malonyl-Coa, EC 1.3.1.10, 2.3.1.85
   NADPH + H+ + (2E)-Hexadecenoyl-[acp] <-> NADP + hexadecanoyl-acp  (cytosol)
   Genes: nme:NMB0336

38. 2enoyl-acp reductase (c16:0), EC 1.3.1.9, 2.3.1.86
   NAD + hexadecanoyl-acp <-> NADH + H+ + (2E)-Hexadecenoyl-[acp]  (cytosol)
   Genes: nme:NMB0336

39. Acyl-Coenzyme A Ligase, EC 6.2.1.3
   Palmitate + ATP + CoA -> PPi + AMP + H+ + Palmitoyl-CoA  (cytosol)
   Genes: bgm:CAL15_20670 or ngk:NGK_0299 or ngk:NGK_1402

Genes: ngk:NGK_1582, ngo:NGO2163, pms:KNP414_06812, ngk:NGK_0056, ngk:NGK_0989, ngk:NGK_0384, ngo:NGO0045, ngk:NGK_1583, dvn:HQ394_00695, ngo:NGO1763, nmq:NMBM04240196_0186, bgm:CAL15_20670, ngk:NGK_0299, ngk:NGK_1402, nme:NMB0336, ngk:NGK_2645